Urea cycle in Streptococcus agalactiae STIR CD 24
Subsystem of AGORA2 Streptococcus agalactiae STIR CD 24, a genome-scale metabolic model of Streptococcus agalactiae STIR CD 24, version 2.01. It holds 5 reactions and 6 genes.

1. L-Glutamate 5-Semialdehyde Dehydratase (Spontaneous) (G5SADs)
   L-Glutamate 5-semialdehyde → 1-Pyrroline-5-carboxylate + H2O + H+  (cytosol)

2. Glycine Amidinotransferase, Cytosolic (GLYAMDTRc), EC 2.1.4.1
   L-arginine + Glycine ⇌ guanidinoacetic acid + Ornithine  (cytosol)
   Genes: SAG0128_RS117005 or SAG0128_RS115365 or fsa [WP_000873297.1] or SAG0128_RS117370

3. ornithine carbamoyltransferase (OCBT), EC 2.1.3.3
   Carbamoyl phosphate + Ornithine ⇌ L-citrulline + H+ + phosphate  (cytosol)
   Genes: 1154852.3.1545_21.peg or 1154852.3.1604_21.peg

4. Ornithine Decarboxylase (ORNDC), EC 4.1.1.17
   H+ + Ornithine → CO2 + Putrescine  (cytosol)

5. Spermidine Synthase (SPMS), EC 2.5.1.16
   S-Adenosylmethioninamine + Putrescine → 5-Methylthioadenosine + H+ + Spermidine  (cytosol)

Genes: SAG0128_RS117005, SAG0128_RS115365, fsa, SAG0128_RS117370, 1154852.3.1545_21.peg, 1154852.3.1604_21.peg